One subsystem of Generated by homology with MetaCyc database (JunGeng/Microbiota-D3), a genome-scale metabolic model of Akkermansia muciniphila: 3 reactions and 2 genes.

1. ribulose-phosphate 3-epimerase;ribulose phosphate 3-epimerase;pentose-5-phosphate 3-epimerase, EC 5.1.3.1
   D-ribulose 5-phosphate ⇌ D-xylulose 5-phosphate  (system)
   Genes: WP_012420687.1

2. transketolase;D-fructose 6-phosphate:D-glyceraldehyde-3-phosphate glycolaldehydetransferase, EC 2.2.1.1
   D-erythrose 4-phosphate + D-xylulose 5-phosphate ⇌ beta-D-fructofuranose 6-phosphate + D-glyceraldehyde 3-phosphate  (system)
   Genes: WP_042447629.1

3. transketolase;sedoheptulose-7-phosphate:D-glyceraldehyde-3-phosphate glycoaldehyde transferase, EC 2.2.1.1
   Sedoheptulose7-phosphate + D-glyceraldehyde 3-phosphate ⇌ ribose-5-phosphate + D-xylulose 5-phosphate  (system)
   Genes: WP_042447629.1

Genes: WP_042447629.1, WP_012420687.1

Subsystem: pentose phosphate pathway (non-oxidative branch)